# De Novo Triacylglycerol Biosynthesis TG(14:1(9Z)/18:2(9Z,12Z)/22:1(13Z)) (SMP0073275, PW074291)

Organism: Bos taurus
Category: Metabolic

## Reactions
1. NADH + Dihydroxyacetone phosphate + Hydrogen Ion => NAD + Glycerol 3-phosphate; catalyst: Glycerol-3-phosphate dehydrogenase [NAD(+)], cytoplasmic (GPD1)
2. Myristoleoyl-CoA + Glycerol 3-phosphate => Coenzyme A + LPA(14:1(9Z)/0:0); catalyst: Dihydroxyacetone phosphate acyltransferase (GNPAT)
3. Transport: LPA(14:1(9Z)/0:0) [Mitochondrial Outer Membrane] => LPA(14:1(9Z)/0:0) [Endoplasmic Reticulum Membrane]
4. Linoleoyl-CoA + LPA(14:1(9Z)/0:0) => Coenzyme A + PA(14:1(9Z)/18:2(9Z,12Z)); catalyst: 1-acyl-sn-glycerol-3-phosphate acyltransferase alpha (AGPAT1)
5. Water + PA(14:1(9Z)/18:2(9Z,12Z)) => DG(14:1(9Z)/18:2(9Z,12Z)/0:0) + Phosphate; catalyst: Lipin 1 (LPIN1)
6. DG(14:1(9Z)/18:2(9Z,12Z)/0:0) + Erucoyl-CoA => Coenzyme A + TG(14:1(9Z)/18:2(9Z,12Z)/22:1(13Z)); catalyst: Diacylglycerol O-acyltransferase 1 (DGAT1)

## Linked pathways
Glycolysis via Dihydroxyacetone phosphate

## Proteins
Glycerol-3-phosphate dehydrogenase [NAD(+)], cytoplasmic (GPD1, Q5EA88); Dihydroxyacetone phosphate acyltransferase (GNPAT, A4IF87); Lipin 1 (LPIN1, E1BPE8); Diacylglycerol O-acyltransferase 1 (DGAT1, Q8MK44); 1-acyl-sn-glycerol-3-phosphate acyltransferase alpha (AGPAT1, Q95JH2)

## Metabolites
Coenzyme A; DG(14:1(9Z)/18:2(9Z,12Z)/0:0); Dihydroxyacetone phosphate; Erucoyl-CoA; Glycerol 3-phosphate; Hydrogen Ion; LPA(14:1(9Z)/0:0); Linoleoyl-CoA; Myristoleoyl-CoA; NAD; NADH; PA(14:1(9Z)/18:2(9Z,12Z)); Phosphate; TG(14:1(9Z)/18:2(9Z,12Z)/22:1(13Z)); Water

## Summary
A triglyceride (TG, triacylglycerol, TAG, or triacylglyceride) is an ester derived from glycerol and three fatty acids. Triglycerides are the main constituents of body fat in humans and other animals, as well as vegetable fat. They are also present in the blood to enable the bidirectional transference of adipose fat and blood glucose from the liver, and are a major component of human skin oils (Wikipedia). De novo biosynthesis of triglycerides is also known as the phosphatidic acid pathway, and it is mainly associated with the liver and adipose tissue. All membrane-localized enzymes are coloured dark green in the image. First, dihydroxyacetone phosphate (or glycerone phosphate) from glycolysis is used by the cytosolic enzyme glycerol-3-phosphate dehydrogenase [NAD(+)] to synthesize sn-glycerol 3-phosphate. Second, the mitochondrial outer membrane enzyme glycerol-3-phosphate acyltransferase esterifies an acyl-group to the sn-1 position of sn-glycerol 3-phosphate to form 1-acyl-sn-glycerol 3-phosphate (lysophosphatidic acid or LPA). The next three steps are localized to the endoplasmic reticulum membrane. The enzyme 1-acyl-sn-glycerol-3-phosphate acyltransferase converts LPA into phosphatidic acid (1,2-diacyl-sn-glycerol 3-phosphate) by esterifying an acyl-group to the sn-2 position of the glycerol backbone. Next, magnesium-dependent phosphatidate phosphatase catalyzes the conversion of phosphatidic acid into diacylglycerol. Last, the enzyme diacylglycerol O-acyltransferase synthesizes triacylglycerol from diacylglycerol and a fatty acyl-CoA.